Citric acid cycle in Clostridium glycolicum ATCC 14880 = DSM 1288
Subsystem of AGORA 1.03 Clostridium glycolicum ATCC 14880 = DSM 1288, a genome-scale metabolic model of Clostridium glycolicum ATCC 14880 = DSM 1288. It holds 18 reactions and 15 genes.

- Citrate <=> Isocitrate in the cytosol. Aconitase (EC 4.2.1.3), encoded by 1121315.3.peg.2184.
- cis-Aconitate + Water <=> Isocitrate in the cytosol. aconitase (half-reaction B, Isocitrate hydro-lyase) (EC 4.2.1.3), encoded by g.207085.CDS.1390 and unknown gene.
- Isocitrate + Nicotinamide adenine dinucleotide <=> 2-Oxoglutarate + carbon dioxide + Nicotinamide adenine dinucleotide - reduced in the cytosol. isocitrate dehydrogenase NAD (EC 1.1.1.286, 1.1.1.41), encoded by 1121315.3.peg.2183.
- carbon dioxide + Reduced ferredoxin + Succinyl-CoA <=> 2-Oxoglutarate + Coenzyme A + Oxidized ferredoxin + proton in the cytosol. 2-oxoglutarate synthase (rev), encoded by 1121315.3.peg.20 or 1121315.3.peg.21 or 1121315.3.peg.22 or 1121315.3.peg.23 or 1121315.3.peg.3338 or 1121315.3.peg.3340.
- Citrate <=> cis-Aconitate + Water in the cytosol. aconitase (half-reaction A, Citrate hydro-lyase) (EC 4.2.1.3), encoded by unknown gene and g.207085.CDS.1390.
- Citrate + Coenzyme A + proton <=> Acetyl-CoA + Water + Oxaloacetate in the cytosol. Oxaloacetate synthase, reversible, encoded by g.207085.CDS.1224.
- (S)-malate(2-) + Nicotinamide adenine dinucleotide <=> proton + Nicotinamide adenine dinucleotide - reduced + Oxaloacetate in the cytosol. Malate Dehydrogenase (EC 1.1.1.299, 1.1.1.37), no gene assigned.
- ITP(3-) + Oxaloacetate => carbon dioxide + IDP(3-) + Phosphoenolpyruvate in the cytosol. ITP oxaloacetate carboxy lyase adding ITP phosphoenolpyruvate forming, irreversible, encoded by g.207085.CDS.2268.
- ATP + Oxaloacetate <=> ADP + carbon dioxide + Phosphoenolpyruvate in the cytosol. phosphoenolpyruvate carboxykinase, no gene assigned.
- Flavin adenine dinucleotide reduced + Ubiquinone-8 <=> Flavin adenine dinucleotide oxidized + Ubiquinol-8 in the cytosol. succinate dehyrdogenase, no gene assigned.
- Fumarate + Menaquinol 8 => Menaquinone 8 + Succinate in the cytosol. fumarate reductase, encoded by g.207085.CDS.626 and unknown genes.
- Flavin adenine dinucleotide oxidized + Succinate <=> Flavin adenine dinucleotide reduced + Fumarate in the cytosol. succinate dehydrogenase (EC 1.3.5.1), encoded by g.207085.CDS.626.
- 2-Demethylmenaquinol 8 + Fumarate => 2-Demethylmenaquinone 8 + Succinate in the cytosol. fumarate reductase (EC 1.3.99.1), encoded by unknown genes and g.207085.CDS.626 and unknown gene.
- Ubiquinone-8 + Succinate => Fumarate + Ubiquinol-8 in the cytosol. succinate dehydrogenase (irreversible), encoded by unknown genes and g.207085.CDS.626 and unknown gene.
- Fumarate + Ubiquinol-8 => Ubiquinone-8 + Succinate in the cytosol. fumarate reductase, no gene assigned.
- Fumarate + Water <=> (S)-malate(2-) in the cytosol. Fumarase (EC 4.2.1.2), encoded by 1121315.3.peg.713.
- (S)-malate(2-) + Nicotinamide adenine dinucleotide => carbon dioxide + Nicotinamide adenine dinucleotide - reduced + pyruvate in the cytosol. malic enzyme (NAD) (EC 1.1.1.38, 1.1.1.39), encoded by g.207085.CDS.2997.
- ATP + Bicarbonate + pyruvate => ADP + proton + Oxaloacetate + hydrogenphosphate in the cytosol. pyruvate carboxylase (EC 6.4.1.1), encoded by g.207085.CDS.3827.

Genes: 1121315.3.peg.2184, g.207085.CDS.1390, g.207085.CDS.626, 1121315.3.peg.713, 1121315.3.peg.2183, g.207085.CDS.2997, g.207085.CDS.2268, g.207085.CDS.1224, 1121315.3.peg.20, 1121315.3.peg.21, 1121315.3.peg.22, 1121315.3.peg.23, 1121315.3.peg.3338, 1121315.3.peg.3340, g.207085.CDS.3827